p-cymene degradation to p-cumate in an organism or community that the file does not name
Subsystem of output (mishakula-group/BioEMMA_article), a genome-scale metabolic model of an organism or community that the file does not name. It holds 5 reactions and 9 genes.

reaction | equation | compartment | EC | gene rule | PMID
Benzaldehyde:NAD+ oxidoreductase | H2O + NAD + Benzaldehyde <=> 2 H+ + NADH + Benzoate | cytosol | 1.2.1.29 | BJKHBEAE_00715 or BJKHBEAE_02900 or BJKHBEAE_03328 or BJKHBEAE_03393 or BJKHBEAE_04001 or BJKHBEAE_04169 | -
Gentisate aldehyde:NAD+ oxidoreductase | H2O + NAD + Gentisate aldehyde <=> 2 H+ + NADH + Gentisate | cytosol | 1.2.1.29 | BJKHBEAE_00715 or BJKHBEAE_02900 or BJKHBEAE_03328 or BJKHBEAE_03393 or BJKHBEAE_04001 or BJKHBEAE_04169 | -
4-Hydroxyphenylacetaldehyde:NAD+ oxidoreductase | H2O + NAD + 4-Hydroxyphenylacetaldehyde <=> 2 H+ + NADH + 4-Hydroxyphenylacetate | cytosol | 1.2.1.5 | BJKHBEAE_00715 or BJKHBEAE_02900 or BJKHBEAE_03328 or BJKHBEAE_03393 or BJKHBEAE_04001 or BJKHBEAE_04169 | -
3,4-Dihydroxyphenylacetaldehyde:NAD+ oxidoreductase | H2O + NAD + Protocatechuatealdehyde <=> 2 H+ + NADH + Homoprotocatechuate | cytosol | 1.2.1.5 | BJKHBEAE_00715 or BJKHBEAE_01515 or BJKHBEAE_02900 or BJKHBEAE_02964 or BJKHBEAE_03328 or BJKHBEAE_03393 or BJKHBEAE_03969 or BJKHBEAE_04001 or BJKHBEAE_04169 | -
p-cumic aldehyde:NAD+ oxidoreductase | H2O + NAD + Cuminaldehyde <=> 2 H+ + NADH + p-Cumate | cytosol | 1.2.1.29 | BJKHBEAE_00715 or BJKHBEAE_02900 or BJKHBEAE_03328 or BJKHBEAE_03393 or BJKHBEAE_04001 or BJKHBEAE_04169 | -

Genes: BJKHBEAE_00715, BJKHBEAE_02900, BJKHBEAE_03328, BJKHBEAE_03393, BJKHBEAE_04001, BJKHBEAE_04169, BJKHBEAE_01515, BJKHBEAE_02964, BJKHBEAE_03969